SRR9275132.asm1 (Gibbons-Lab/2021_microbiome_course_data): Cell Wall/Membrane/Envelope Metabolism
Organism: an organism or community that the file does not name
4 reactions and 4 genes.
The model file names no subsystems; reactions are grouped by the subsystem or pathway that their identifiers have in BiGG, VMH, KEGG or MetaCyc, so a group may be only a fragment of its pathway.

1. Myo-inositol 1-phosphatase (MI1PP_1)
   H2O + 1D-myo-Inositol 1-phosphate => Myo-Inositol + Phosphate  (cytosol)
   Genes: k141_744_2

2. UDP-N-acetylglucosamine diphosphorylase (UAGDP_1)
   N-Acetyl-D-glucosamine 1-phosphate + UTP + H+ => Diphosphate + UDP-N-acetyl-D-glucosamine  (cytosol)
   Genes: k141_839_2

3. UDP-N-acetylglucosamine 1-carboxyvinyltransferase (UAGCVT_1)
   Phosphoenolpyruvate + UDP-N-acetyl-D-glucosamine => Phosphate + UDP-N-acetyl-3-O-(1-carboxyvinyl)-D-glucosamine  (cytosol)
   Genes: k141_561_2

4. UDP-N-acetylglucosamine-N-acetylmuramyl-(pentapeptide)pyrophosphoryl-undecaprenol N-acetylglucosamine transferase (UAGPT2_1)
   Undecaprenyl-diphospho-N-acetylmuramoyl-L-alanyl-gamma-D-glutamyl-L-lysyl-D-alanyl-D-alanine + UDP-N-acetyl-D-glucosamine <=> Undecaprenyl-diphospho-N-acetylmuramoyl-(N-acetylglucosamine)-L-alanyl-gamma-D-glutamyl-L-lysyl-D-alanyl-D-alanine + UDP + H+  (cytosol)
   Genes: k141_968_2